Lactobacillus curvatus strain FLEC03 (Tjmoutinho/Lactobacillus): Nicotinate and nicotinamide metabolism
Organism: Latilactobacillus curvatus
7 reactions and 5 genes.
The model file names no subsystems; reactions are grouped by the subsystem or pathway that their identifiers have in BiGG, VMH, KEGG or MetaCyc, so a group may be only a fragment of its pathway.

1. Nicotinate-nucleotide:pyrophosphate phosphoribosyltransferase (carboxylating), EC 2.4.2.19
   H+ + PRPP + Quinolinate -> CO2 + PPi + Nicotinate ribonucleotide  (cytosol)
   Genes: 28038__SBML_DOT*SBML_DOT__peg_._1583

2. ATP:nicotinamide-nucleotide adenylyltransferase, EC 2.7.7.1, 2.7.7.18
   ATP + Nicotinate ribonucleotide <-> PPi + Deamido-NAD  (cytosol)
   Genes: 28038__SBML_DOT*SBML_DOT__peg_._1360 or 28038__SBML_DOT*SBML_DOT__peg_._1360

3. Nicotinamide amidohydrolase, EC 3.5.1.19, 3.5.1.4
   H2O + Nicotinamide -> NH3 + Niacin  (cytosol)
   Genes: 28038__SBML_DOT*SBML_DOT__peg_._1789

4. Nicotinate D-ribonucleotide:diphosphate phosphoribosyltransferase, EC 2.4.2.11
   PRPP + Niacin -> PPi + Nicotinate ribonucleotide  (cytosol)

5. ATP:N-ribosylnicotinamide 5'-phosphotransferase, EC 2.7.1.22
   ATP + N-Ribosylnicotinamide <-> ADP + H+ + Nicotinamide ribonucleotide  (cytosol)
   Genes: 28038__SBML_DOT*SBML_DOT__peg_._1200

6. ATP:nicotinamide-nucleotide adenylyltransferase, EC 2.7.7.1, 2.7.7.18
   ATP + Nicotinamide ribonucleotide <-> NAD + PPi  (cytosol)
   Genes: 28038__SBML_DOT*SBML_DOT__peg_._1360

7. ATP:NAD+ 2'-phosphotransferase, EC 2.7.1.23
   ATP + NAD <-> NADP + ADP + H+  (cytosol)
   Genes: 28038__SBML_DOT*SBML_DOT__peg_._1462

Genes: 28038__SBML_DOT*SBML_DOT__peg_._1583, 28038__SBML_DOT*SBML_DOT__peg_._1789, 28038__SBML_DOT*SBML_DOT__peg_._1360, 28038__SBML_DOT*SBML_DOT__peg_._1200, 28038__SBML_DOT*SBML_DOT__peg_._1462